One subsystem of EMBL GEMs Gardnerella vaginalis 409 05, a genome-scale metabolic model of Gardnerella vaginalis 409 05: 6 reactions and 2 genes.
The model file names no subsystems; reactions are grouped by the subsystem or pathway that their identifiers have in BiGG, VMH, KEGG or MetaCyc, so a group may be only a fragment of its pathway.

1. Mevalonate kinase  atp, EC 2.7.1.36
   ATP + R Mevalonate -> ADP + H+ + R 5 Phosphomevalonate  (cytosol)
   Genes: WP_012913850.1

2. Phosphomevalonate kinase, EC 2.7.4.2
   ATP + R 5 Phosphomevalonate -> ADP + R 5 Diphosphomevalonate  (cytosol)

3. Diphosphomevalonate decarboxylase, EC 4.1.1.33
   ATP + R 5 Diphosphomevalonate -> ADP + CO2 + Isopentenyl diphosphate + Phosphate  (cytosol)
   Genes: WP_012913851.1

4. Mevalonate kinase  ctp, EC 2.7.1.36
   CTP + R Mevalonate -> CDP + H+ + R 5 Phosphomevalonate  (cytosol)
   Genes: WP_012913850.1

5. Mevalonate kinase  gtp, EC 2.7.1.36
   GTP + R Mevalonate -> GDP + H+ + R 5 Phosphomevalonate  (cytosol)
   Genes: WP_012913850.1

6. Mevalonate kinase  utp, EC 2.7.1.36
   UTP + R Mevalonate -> H+ + UDP + R 5 Phosphomevalonate  (cytosol)
   Genes: WP_012913850.1

Genes: WP_012913851.1, WP_012913850.1

Subsystem: Sterol Biosynthesis